One subsystem of glcAnaerobicNo3 (SBRG/MetPath), a genome-scale metabolic model of Escherichia coli str. K-12 substr. MG1655: 140 reactions and 78 genes.

reaction | equation | compartment | EC | gene rule | PMID
2',3'-cyclic-nucleotide phosphodiesterase (UMP) (periplasm) | 2',3'-Cyclic UMP + H2O → 3'-UMP + H+ | periplasm | 3.1.4.16 | cpdB [b4213] | -
3'-nucleotidase (UMP) (periplasm) | 3'-UMP + H2O → Phosphate + Uridine | periplasm | 3.1.3.6 | cpdB [b4213] | -
2',3'-cyclic-nucleotide phosphodiesterase (CMP) (periplasm) | 2',3'-Cyclic CMP + H2O → 3'-cmp + H+ | periplasm | 3.1.4.16 | cpdB [b4213] | -
3'-nucleotidase (CMP) (periplasm) | 3'-cmp + H2O → Cytidine + Phosphate | periplasm | 3.1.3.6 | cpdB [b4213] | -
2',3'-cyclic-nucleotide phosphodiesterase (AMP) (periplasm) | 2',3'-Cyclic AMP + H2O → 3'-AMP + H+ | periplasm | 3.1.4.16 | cpdB [b4213] | -
3'-nucleotidase (AMP) (periplasm) | 3'-AMP + H2O → Adenosine + Phosphate | periplasm | 3.1.3.6 | cpdB [b4213] | -
2',3'-cyclic-nucleotide phosphodiesterase (GMP) (periplasm) | 2',3'-Cyclic GMP + H2O → 3'-GMP + H+ | periplasm | 3.1.4.16 | cpdB [b4213] | -
3'-nucleotidase (GMP) (periplasm) | 3'-GMP + H2O → Guanosine + Phosphate | periplasm | 3.1.3.6 | cpdB [b4213] | -
Adenylate kinase | AMP + ATP ⇌ 2 ADP | cytosol | 2.7.4.3 | adk [b0474] | -
Adentylate kinase (GTP) | AMP + GTP ⇌ ADP + GDP | cytosol | 2.7.4.10, 2.7.4.4 | adk [b0474] | -
Adenylate cyclase | ATP → CAMP + Diphosphate | cytosol | 4.6.1.1 | cyaA [b3806] | -
3',5'-cyclic-nucleotide phosphodiesterase | CAMP + H2O → AMP + H+ | cytosol | 3.1.4.17, 3.1.4.53 | dosP [b1489] | -
ADPribose diphosphatase | ADPribose + H2O → AMP + 2 H+ + Alpha-D-Ribose 5-phosphate | cytosol | 3.6.1.13 | nudE [b3397] or nudF [b3034] | -
AMP nucleosidase | AMP + H2O → Adenine + Alpha-D-Ribose 5-phosphate | cytosol | 3.2.2.4 | amn [b1982] | -
Adenine deaminase | Adenine + H+ + H2O → Hypoxanthine + Ammonium | cytosol | 3.5.4.2 | adeD [b3665] | -
Hypoxanthine dehydrogenase | H2O + Hypoxanthine + Nicotinamide adenine dinucleotide → H+ + Nicotinamide adenine dinucleotide - reduced + Xanthine | cytosol | 1.17.1.4 | xdhA [b2866] and xdhB [b2867] and xdhC [b2868] | -
Purine-nucleoside phosphorylase (Xanthosine) | Phosphate + Xanthosine ⇌ Alpha-D-Ribose 1-phosphate + Xanthine | cytosol | 2.4.2.-, 2.4.2.1 | xapA [b2407] | -
Purine-nucleoside phosphorylase (Adenosine) | Adenosine + Phosphate ⇌ Adenine + Alpha-D-Ribose 1-phosphate | cytosol | 2.4.2.1 | deoD [b4384] | -
Adenine phosphoribosyltransferase | Adenine + 5-Phospho-alpha-D-ribose 1-diphosphate → AMP + Diphosphate | cytosol | 2.4.2.7, 2.4.2.8 | apt [b0469] | -
Purine-nucleoside phosphorylase (Deoxyadenosine) | Deoxyadenosine + Phosphate ⇌ 2-Deoxy-D-ribose 1-phosphate + Adenine | cytosol | 2.4.2.1 | deoD [b4384] | -
Deoxyuridine phosphorylase | Deoxyuridine + Phosphate ⇌ 2-Deoxy-D-ribose 1-phosphate + Uracil | cytosol | 2.4.2.1, 2.4.2.2, 2.4.2.3 | deoA [b4382] or deoD [b4384] | -
Purine-nucleoside phosphorylase (Deoxyguanosine) | Deoxyguanosine + Phosphate ⇌ 2-Deoxy-D-ribose 1-phosphate + Guanine | cytosol | 2.4.2.1, 2.4.2.4 | xapA [b2407] or deoD [b4384] | -
Purine-nucleoside phosphorylase (Deoxyinosine) | Deoxyinosine + Phosphate ⇌ 2-Deoxy-D-ribose 1-phosphate + Hypoxanthine | cytosol | 2.4.2.1, 2.4.2.4 | xapA [b2407] or deoD [b4384] | -
Thymidine phosphorylase | Phosphate + Thymidine ⇌ 2-Deoxy-D-ribose 1-phosphate + Thymine | cytosol | 2.4.2.2, 2.4.2.4 | deoA [b4382] | -
Hypoxanthine phosphoribosyltransferase (Hypoxanthine) | Hypoxanthine + 5-Phospho-alpha-D-ribose 1-diphosphate → IMP + Diphosphate | cytosol | 2.4.2.8 | gpt [b0238] or hpt [b0125] | -
5'-nucleotidase (IMP) | H2O + IMP → Inosine + Phosphate | cytosol | 3.1.3.5, 3.1.3.99 | umpG [b2744] | -
Inosine hydrolase | H2O + Inosine → Hypoxanthine + D-Ribose | cytosol | 3.2.2.1, 3.2.2.2, 3.2.2.8 | rihC [b0030] | -
Purine-nucleoside phosphorylase (Inosine) | Inosine + Phosphate ⇌ Hypoxanthine + Alpha-D-Ribose 1-phosphate | cytosol | 2.4.2.1, 2.4.2.15 | xapA [b2407] or deoD [b4384] | -
Purine-nucleoside phosphorylase (Guanosine) | Guanosine + Phosphate ⇌ Guanine + Alpha-D-Ribose 1-phosphate | cytosol | 2.4.2.1, 2.4.2.15 | xapA [b2407] or deoD [b4384] | -
Guanine deaminase | Guanine + H+ + H2O → Ammonium + Xanthine | cytosol | 3.5.4.3 | guaD [b2883] | -
Xanthine dehydrogenase | H2O + Nicotinamide adenine dinucleotide + Xanthine → H+ + Nicotinamide adenine dinucleotide - reduced + Urate | cytosol | 1.17.1.4 | xdhA [b2866] and xdhB [b2867] and xdhC [b2868] | -
Xanthine phosphoribosyltransferase | 5-Phospho-alpha-D-ribose 1-diphosphate + Xanthine → Diphosphate + Xanthosine 5'-phosphate | cytosol | 2.4.2.22, 2.4.2.8 | gpt [b0238] | -
5'-nucleotidase (XMP) | H2O + Xanthosine 5'-phosphate → Phosphate + Xanthosine | cytosol | 3.1.3.5 | umpG [b2744] | -
Xanthosine hydrolase | H2O + Xanthosine → D-Ribose + Xanthine | cytosol | 3.2.2.1 | rihC [b0030] | -
Guanine phosphoribosyltransferase | Guanine + 5-Phospho-alpha-D-ribose 1-diphosphate → GMP + Diphosphate | cytosol | 2.4.2.22, 2.4.2.7, 2.4.2.8 | gpt [b0238] or hpt [b0125] | -
Guanylate kinase (GMP:ATP) | ATP + GMP ⇌ ADP + GDP | cytosol | 2.7.4.8 | gmk [b3648] | -
5'-nucleotidase (GMP) | GMP + H2O → Guanosine + Phosphate | cytosol | 3.1.3.5 | umpG [b2744] | -
Guanosine kinase | ATP + Guanosine → ADP + GMP + H+ | cytosol | 2.7.1.73 | gsk [b0477] | -
Pyrimidine-nucleoside phosphorylase (uracil) | Phosphate + Uridine ⇌ Alpha-D-Ribose 1-phosphate + Uracil | cytosol | 2.4.2.2, 2.4.2.3 | udp [b3831] | -
Dihydrouracil dehydrogenase (NAD) | 5,6-dihydrouracil + Nicotinamide adenine dinucleotide ⇌ H+ + Nicotinamide adenine dinucleotide - reduced + Uracil | cytosol | 1.3.1.1 | preA [b2147] and preT [b2146] | -
Pyrimidine oxygenase | H+ + Nicotinamide adenine dinucleotide - reduced + O2 + Uracil → Nicotinamide adenine dinucleotide + Ureidoacrylate peracid | cytosol | - | rutA [b1012] and rutF [b1007] | -
Peroxyureidoacrylate hydrolase | H2O + Ureidoacrylate peracid → Carbamate + H+ + Peroxyaminoacrylate | cytosol | 3.5.1.110 | rutB [b1011] | -
Carbamate deaminase | Carbamate + 2 H+ → CO2 + Ammonium | cytosol | 3.5.1.110, 4.2.1.104 | none (spontaneous) | -
Peroxyaminoacrylate reductase | Nicotinamide adenine dinucleotide - reduced + Peroxyaminoacrylate → 3-Aminoacrylate + H2O + Nicotinamide adenine dinucleotide | cytosol | - | rutC [b1010] | -
3-aminoacrylate hydrolase | 3-Aminoacrylate + H+ + H2O → Malonate semialdehyde + Ammonium | cytosol | 3.5.1.- | rutD [b1009] | -
Malonic semialdehyde reductase | H+ + Malonate semialdehyde + Nicotinamide adenine dinucleotide phosphate - reduced → 3-Hydroxypropanoate + Nicotinamide adenine dinucleotide phosphate | cytosol | 1.1.1.-, 1.1.1.298 | rutE [b1008] or ydfG [b1539] | -
Uracil phosphoribosyltransferase | 5-Phospho-alpha-D-ribose 1-diphosphate + Uracil → Diphosphate + UMP | cytosol | 2.4.2.9 | upp [b2498] | -
5'-nucleotidase (UMP) | H2O + UMP → Phosphate + Uridine | cytosol | 3.1.3.5 | umpG [b2744] or yjjG [b4374] | -
Uridine kinase (GTP:Uridine) | GTP + Uridine → GDP + H+ + UMP | cytosol | 2.7.1.48 | udk [b2066] | -
UMP kinase | ATP + UMP ⇌ ADP + UDP | cytosol | 2.7.4.14, 2.7.4.22, 2.7.4.4 | cmk [b0910] or pyrH [b0171] | -
Insosine kinase | ATP + Inosine → ADP + H+ + IMP | cytosol | 2.7.1.73 | gsk [b0477] | -
Ap4A synthetase | 2 ATP + H+ → P1,P4-Bis(5'-adenosyl) tetraphosphate + Diphosphate | cytosol | 2.7.7 | lysU [b4129] | -
Ap4A hydrolase | P1,P4-Bis(5'-adenosyl) tetraphosphate + H2O → 2 ADP + 2 H+ | cytosol | 3.6.1.41 | apaH [b0049] | -
Ap5A hydrolase | P1,P5-Bis(5'-adenosyl) pentaphosphate + H2O → ADP + ATP + 2 H+ | cytosol | 3.6.1.61 | apaH [b0049] | -
ATP amine hydrolysis (spontaneous) | ATP + H+ + H2O → ITP + Ammonium | cytosol | 3.5.4.17, 3.5.4.18 | none (spontaneous) | -
Adentylate kinase (ITP) | AMP + ITP ⇌ ADP + IDP | cytosol | - | adk [b0474] | -
Nucleoside-triphosphatase (ITP) | H2O + ITP → H+ + IDP + Phosphate | cytosol | 3.6.1, 3.6.1.5 | rsgA [b4161] or yjjX [b4394] | -
Nucleoside triphosphate pyrophosphorylase (itp) | H2O + ITP → H+ + IMP + Diphosphate | cytosol | 3.6.1.-, 3.6.1.8, 3.6.1.9 | rdgB [b2954] | -
CMP nucleosidase | CMP + H2O → Cytosine + Alpha-D-Ribose 5-phosphate | cytosol | 3.2.2.10 | - | -
Cytosine deaminase | Cytosine + H+ + H2O → Ammonium + Uracil | cytosol | 3.5.4.1 | codA [b0337] | -
Cytidylate kinase (CMP) | ATP + CMP ⇌ ADP + CDP | cytosol | 2.7.4.14, 2.7.4.25 | cmk [b0910] | -
Nucleoside-diphosphate kinase (ATP:CDP) | ATP + CDP ⇌ ADP + CTP | cytosol | 2.7.4.6 | ndk [b2518] or adk [b0474] | -
Nucleoside-triphosphatase (CTP) | CTP + H2O → CDP + H+ + Phosphate | cytosol | 3.6.1.15, 3.6.1.5 | rsgA [b4161] | -
Ribonucleoside-diphosphate reductase (CDP) | CDP + Reduced thioredoxin → DCDP + H2O + Oxidized thioredoxin | cytosol | 1.17.4.1 | ((nrdA [b2234] and nrdB [b2235]) and trxA [b3781]) or ((nrdA [b2234] and nrdB [b2235]) and trxC [b2582]) | -
Cytidylate kinase (dCMP) | ATP + DCMP ⇌ ADP + DCDP | cytosol | 2.7.4.13, 2.7.4.14, 2.7.4.25 | cmk [b0910] | -
Nucleoside-diphosphate kinase (ATP:dCDP) | ATP + DCDP ⇌ ADP + DCTP | cytosol | 2.7.4.6 | adk [b0474] or ndk [b2518] | -
DCTP deaminase | DCTP + H+ + H2O → DUTP + Ammonium | cytosol | 3.5.4.13 | dcd [b2065] | -
DUTP diphosphatase | DUTP + H2O → DUMP + H+ + Diphosphate | cytosol | 3.6.1.-, 3.6.1.23, 3.6.1.9 | dut [b3640] or nudI [b2251] | -
5'-nucleotidase (dUMP) | DUMP + H2O → Deoxyuridine + Phosphate | cytosol | 3.1.3.5, 3.1.3.89 | yfbR [b2291] or umpG [b2744] or yjjG [b4374] | -
Deoxyuridine kinase (ATP:Deoxyuridine) | ATP + Deoxyuridine → ADP + DUMP + H+ | cytosol | 2.7.1.145, 2.7.1.21 | tdk [b1238] | -
Thymidylate synthase | DUMP + 5,10-Methylenetetrahydrofolate → 7,8-Dihydrofolate + DTMP | cytosol | 2.1.1.45 | thyA [b2827] | -
DTMP kinase | ATP + DTMP ⇌ ADP + DTDP | cytosol | 2.7.4.12, 2.7.4.13, 2.7.4.9 | tmk [b1098] | -
Nucleoside-diphosphate kinase (ATP:dTDP) | ATP + DTDP ⇌ ADP + DTTP | cytosol | 2.7.4.6 | adk [b0474] or ndk [b2518] | -
Nucleoside triphosphate pyrophosphorylase (dttp) | DTTP + H2O → DTMP + H+ + Diphosphate | cytosol | 3.6.1.19, 3.6.1.9 | mazG [b2781] or nudI [b2251] | -
5'-nucleotidase (dTMP) | DTMP + H2O → Phosphate + Thymidine | cytosol | 3.1.3.35, 3.1.3.5, 3.1.3.89 | yfbR [b2291] or umpG [b2744] or yjjG [b4374] | -
Thymidine kinase (ATP:thymidine) | ATP + Thymidine → ADP + DTMP + H+ | cytosol | 2.7.1.145, 2.7.1.21 | tdk [b1238] | -
Nucleoside-diphosphate kinase (ATP:dUDP) | ATP + DUDP ⇌ ADP + DUTP | cytosol | 2.7.4.6 | ndk [b2518] or adk [b0474] | -
Nucleoside triphosphate pyrophosphorylase (dctp) | DCTP + H2O → DCMP + H+ + Diphosphate | cytosol | 3.6.1.12, 3.6.1.65, 3.6.1.9 | mazG [b2781] or nudI [b2251] or nudG [b1759] | -
5'-nucleotidase (dCMP) | DCMP + H2O → Deoxycytidine + Phosphate | cytosol | 3.1.3.5, 3.1.3.89 | umpG [b2744] or yfbR [b2291] | -
Deoxycytidine deaminase | Deoxycytidine + H+ + H2O → Deoxyuridine + Ammonium | cytosol | 3.5.4.5 | cdd [b2143] | -
Ribonucleoside-diphosphate reductase (CDP) (glutaredoxin) | CDP + Glutaredoxin (reduced) → DCDP + Glutaredoxin (oxidized) + H2O | cytosol | - | (grxA [b0849] and (nrdE [b2675] and nrdF [b2676])) or (grxC [b3610] and (nrdE [b2675] and nrdF [b2676])) or (grxD [b1654] and (nrdE [b2675] and nrdF [b2676])) or (grxB [b1064] and (nrdE [b2675] and nrdF [b2676])) | -
Nucleoside triphosphate pyrophosphorylase (ctp) | CTP + H2O → CMP + H+ + Diphosphate | cytosol | 3.6.1.65, 3.6.1.8, 3.6.1.9 | nudG [b1759] or mazG [b2781] | -
Ribonucleoside-triphosphate reductase (CTP) (flavodoxin) | CTP + 2 Flavodoxin reduced + 2 H+ → DCTP + 2 Flavodoxin semi oxidized + H2O | cytosol | - | (fldA [b0684] and fpr [b3924] and nrdD [b4238] and nrdG [b4237]) or (fldB [b2895] and fpr [b3924] and nrdD [b4238] and nrdG [b4237]) or (fldA [b0684] and nrdD [b4238]) or (fldB [b2895] and nrdD [b4238]) | -
Gp4G hydrolase | P1,P4-Bis(5'-guanosyl) tetraphosphate + H2O → 2 GDP + 2 H+ | cytosol | - | apaH [b0049] | -
GTP amine hydrolysis (spontaneous) | GTP + H+ + H2O → Ammonium + XTP | cytosol | - | none (spontaneous) | -
Nucleoside-triphosphatase (XTP) | H2O + XTP → H+ + Phosphate + XDP | cytosol | 3.6.1 | yjjX [b4394] | -
Nucleoside triphosphate pyrophosphorylase (xtp) | H2O + XTP → H+ + Diphosphate + Xanthosine 5'-phosphate | cytosol | 3.6.1.-, 3.6.1.66 | rdgB [b2954] | -
Guanylate cyclase | GTP → 3',5'-Cyclic GMP + Diphosphate | cytosol | 4.6.1.1, 4.6.1.2 | - | -
3',5'-cyclic-nucleotide phosphodiesterase | 3',5'-Cyclic GMP + H2O → GMP + H+ | cytosol | 3.1.4.17, 3.1.4.35 | dosP [b1489] | -
Nucleoside-diphosphate kinase (ATP:GDP) | ATP + GDP ⇌ ADP + GTP | cytosol | 2.7.4.6 | adk [b0474] or ndk [b2518] | -
Nucleoside-diphosphate kinase (ATP:UDP) | ATP + UDP ⇌ ADP + UTP | cytosol | 2.7.4.6 | adk [b0474] or ndk [b2518] | -
Nucleoside triphosphate pyrophosphorylase (utp) | H2O + UTP → H+ + Diphosphate + UMP | cytosol | 3.6.1.8, 3.6.1.9 | mazG [b2781] | -
Ribonucleoside-triphosphate reductase (UTP) (flavodoxin) | 2 Flavodoxin reduced + 2 H+ + UTP → DUTP + 2 Flavodoxin semi oxidized + H2O | cytosol | - | (fldA [b0684] and fpr [b3924] and nrdD [b4238] and nrdG [b4237]) or (fldB [b2895] and fpr [b3924] and nrdD [b4238] and nrdG [b4237]) or (fldA [b0684] and nrdD [b4238]) or (fldB [b2895] and nrdD [b4238]) | -
Nicotinate-nucleotide adenylyltransferase | ATP + H+ + Nicotinate D-ribonucleotide ⇌ Deamino-NAD+ + Diphosphate | cytosol | 2.7.7.1, 2.7.7.18 | nadD [b0639] | -
5'-nucleotidase (XMP) | H2O + Xanthosine 5'-phosphate → Phosphate + Xanthosine | periplasm | 3.1.3.5 | ushA [b0480] or aphA [b4055] | -
5'-nucleotidase (IMP) | H2O + IMP → Inosine + Phosphate | periplasm | 3.1.3.5, 3.1.3.99 | ushA [b0480] or aphA [b4055] | -
5'-nucleotidase (dIMP) (periplasm) | DIMP + H2O → Deoxyinosine + Phosphate | periplasm | - | ushA [b0480] or aphA [b4055] | -
5'-nucleotidase (dUMP) | DUMP + H2O → Deoxyuridine + Phosphate | periplasm | 3.1.3.5, 3.1.3.89 | ushA [b0480] or aphA [b4055] | -
5'-nucleotidase (UMP) | H2O + UMP → Phosphate + Uridine | periplasm | 3.1.3.5 | ushA [b0480] or aphA [b4055] | -
5'-nucleotidase (dCMP) | DCMP + H2O → Deoxycytidine + Phosphate | periplasm | 3.1.3.5, 3.1.3.89 | ushA [b0480] or aphA [b4055] | -
5'-nucleotidase (CMP) | CMP + H2O → Cytidine + Phosphate | cytosol | 3.1.3.5, 3.1.3.91 | umpG [b2744] | -
Cytidine deaminase | Cytidine + H+ + H2O → Ammonium + Uridine | cytosol | 3.5.4.5 | cdd [b2143] | -
Cytidine kinase (GTP) | Cytidine + GTP → CMP + GDP + H+ | cytosol | 2.7.1.213, 2.7.1.48 | udk [b2066] | -
5'-nucleotidase (CMP) | CMP + H2O → Cytidine + Phosphate | periplasm | 3.1.3.5, 3.1.3.91 | ushA [b0480] or aphA [b4055] | -
5'-nucleotidase (dTMP) | DTMP + H2O → Phosphate + Thymidine | periplasm | 3.1.3.35, 3.1.3.5, 3.1.3.89 | ushA [b0480] or aphA [b4055] | -
5'-nucleotidase (dAMP) | DAMP + H2O → Deoxyadenosine + Phosphate | periplasm | 3.1.3.5, 3.1.3.89 | ushA [b0480] or aphA [b4055] | -
5'-nucleotidase (AMP) | AMP + H2O → Adenosine + Phosphate | cytosol | 3.1.3.5 | umpG [b2744] | -
Adenosine deaminase | Adenosine + H+ + H2O → Inosine + Ammonium | cytosol | 3.5.4.4 | add [b1623] | -
Adenosine kinase | Adenosine + ATP → ADP + AMP + H+ | cytosol | 2.7.1.20, 2.7.1.74 | adk [b0474] | -
5'-nucleotidase (AMP) | AMP + H2O → Adenosine + Phosphate | periplasm | 3.1.3.5 | ushA [b0480] or aphA [b4055] | -
5'-nucleotidase (dGMP) | DGMP + H2O → Deoxyguanosine + Phosphate | periplasm | 3.1.3.5, 3.1.3.89 | ushA [b0480] or aphA [b4055] | -
5'-nucleotidase (GMP) | GMP + H2O → Guanosine + Phosphate | periplasm | 3.1.3.5 | ushA [b0480] or aphA [b4055] | -
Nucleoside-triphosphatase (ATP) | ATP + H2O → ADP + H+ + Phosphate | cytosol | 3.6.1.15, 3.6.1.3, 3.6.1.5 | hscC [b0650] or rsgA [b4161] | -
Nucleoside-triphosphatase (GTP) | GTP + H2O → GDP + H+ + Phosphate | cytosol | 3.6.1.15, 3.6.1.5, 3.6.5.1 | rsgA [b4161] | -
Nucleoside-triphosphatase (GTP) (periplasm) | GTP + H2O → GDP + H+ + Phosphate | periplasm | 3.6.1.15, 3.6.1.5, 3.6.5.1 | appA [b0980] | -
Nucleoside triphosphate pyrophosphorylase (gtp) | GTP + H2O → GMP + H+ + Diphosphate | cytosol | 3.6.1.-, 3.6.1.8, 3.6.1.9 | mutT [b0099] or mazG [b2781] | -
Nucleoside triphosphate pyrophosphorylase (atp) | ATP + H2O → AMP + H+ + Diphosphate | cytosol | 3.6.1.8, 3.6.1.9 | mazG [b2781] | -
Nucleoside triphosphate tripolyhydrolase | GTP + H2O → Guanosine + Inorganic triphosphate | cytosol | - | dgt [b0160] | -
Ribonucleoside-diphosphate reductase (ADP) | ADP + Reduced thioredoxin → DADP + H2O + Oxidized thioredoxin | cytosol | 1.17.4.1 | ((nrdA [b2234] and nrdB [b2235]) and trxC [b2582]) or ((nrdA [b2234] and nrdB [b2235]) and trxA [b3781]) | -
Deoxyadenylate kinase | ATP + DAMP ⇌ ADP + DADP | cytosol | 2.7.4.11, 2.7.4.13, 2.7.4.3 | adk [b0474] | -
Nucleoside-diphosphate kinase (ATP:dADP) | ATP + DADP ⇌ ADP + DATP | cytosol | 2.7.4.6 | adk [b0474] or ndk [b2518] | -
DATP amine hydrolysis (spontaneous) | DATP + H+ + H2O → DITP + Ammonium | cytosol | - | none (spontaneous) | -
Nucleoside-triphosphatase (dITP) | DITP + H2O → DIDP + H+ + Phosphate | cytosol | - | yjjX [b4394] | -
Nucleoside triphosphate pyrophosphorylase (ditp) | DITP + H2O → DIMP + H+ + Diphosphate | cytosol | 3.6.1.-, 3.6.1.66 | rdgB [b2954] | -
5'-nucleotidase (dIMP) | DIMP + H2O → Deoxyinosine + Phosphate | cytosol | - | yfbR [b2291] or umpG [b2744] | -
Nucleoside triphosphate pyrophosphorylase (datp) | DATP + H2O → DAMP + H+ + Diphosphate | cytosol | 3.6.1.19, 3.6.1.9 | mazG [b2781] or nudB [b1865] | -
5'-nucleotidase (dAMP) | DAMP + H2O → Deoxyadenosine + Phosphate | cytosol | 3.1.3.5, 3.1.3.89 | yfbR [b2291] or umpG [b2744] | -
Deoxyadenosine deaminase | Deoxyadenosine + H+ + H2O → Deoxyinosine + Ammonium | cytosol | 3.5.4.4 | add [b1623] | -
Ribonucleoside-diphosphate reductase (ADP) (glutaredoxin) | ADP + Glutaredoxin (reduced) → DADP + Glutaredoxin (oxidized) + H2O | cytosol | - | (grxB [b1064] and (nrdE [b2675] and nrdF [b2676])) or (grxC [b3610] and (nrdE [b2675] and nrdF [b2676])) or (grxD [b1654] and (nrdE [b2675] and nrdF [b2676])) or (grxA [b0849] and (nrdE [b2675] and nrdF [b2676])) | -
Ribonucleoside-diphosphate reductase (GDP) | GDP + Reduced thioredoxin → DGDP + H2O + Oxidized thioredoxin | cytosol | 1.17.4.1 | ((nrdA [b2234] and nrdB [b2235]) and trxA [b3781]) or ((nrdA [b2234] and nrdB [b2235]) and trxC [b2582]) | -
Deoxyguanylate kinase (dGMP:ATP) | ATP + DGMP ⇌ ADP + DGDP | cytosol | 2.7.4.12, 2.7.4.13, 2.7.4.8 | gmk [b3648] | -
Nucleoside-diphosphate kinase (ATP:dGDP) | ATP + DGDP ⇌ ADP + DGTP | cytosol | 2.7.4.6 | adk [b0474] or ndk [b2518] | -
Nucleoside triphosphate pyrophosphorylase (dgtp) | DGTP + H2O → DGMP + H+ + Diphosphate | cytosol | 3.6.1.-, 3.6.1.19, 3.6.1.9 | mutT [b0099] or mazG [b2781] | -
5'-nucleotidase (dGMP) | DGMP + H2O → Deoxyguanosine + Phosphate | cytosol | 3.1.3.5, 3.1.3.89 | yfbR [b2291] or umpG [b2744] | -
Nucleoside triphosphate tripolyhydrolase | DGTP + H2O → Deoxyguanosine + Inorganic triphosphate | cytosol | 3.1.5.1 | dgt [b0160] | -
Ribonucleoside-diphosphate reductase (GDP) (glutaredoxin) | GDP + Glutaredoxin (reduced) → DGDP + Glutaredoxin (oxidized) + H2O | cytosol | - | (grxA [b0849] and (nrdE [b2675] and nrdF [b2676])) or (grxC [b3610] and (nrdE [b2675] and nrdF [b2676])) or (grxB [b1064] and (nrdE [b2675] and nrdF [b2676])) or (grxD [b1654] and (nrdE [b2675] and nrdF [b2676])) | -
Ribonucleoside-diphosphate reductase (UDP) | Reduced thioredoxin + UDP → DUDP + H2O + Oxidized thioredoxin | cytosol | 1.17.4.1 | ((nrdA [b2234] and nrdB [b2235]) and trxA [b3781]) or ((nrdA [b2234] and nrdB [b2235]) and trxC [b2582]) | -
Ribonucleoside-diphosphate reductase (UDP) (glutaredoxin) | Glutaredoxin (reduced) + UDP → DUDP + Glutaredoxin (oxidized) + H2O | cytosol | - | (grxA [b0849] and (nrdE [b2675] and nrdF [b2676])) or (grxB [b1064] and (nrdE [b2675] and nrdF [b2676])) or (grxC [b3610] and (nrdE [b2675] and nrdF [b2676])) or (grxD [b1654] and (nrdE [b2675] and nrdF [b2676])) | -
Ribonucleoside-triphosphate reductase (ATP) (flavodoxin) | ATP + 2 Flavodoxin reduced + 2 H+ → DATP + 2 Flavodoxin semi oxidized + H2O | cytosol | - | (fldA [b0684] and fpr [b3924] and nrdD [b4238] and nrdG [b4237]) or (fldB [b2895] and fpr [b3924] and nrdD [b4238] and nrdG [b4237]) or (fldA [b0684] and nrdD [b4238]) or (fldB [b2895] and nrdD [b4238]) | -
Ribonucleoside-triphosphate reductase (GTP) (flavodoxin) | 2 Flavodoxin reduced + GTP + 2 H+ → DGTP + 2 Flavodoxin semi oxidized + H2O | cytosol | - | (fldA [b0684] and fpr [b3924] and nrdD [b4238] and nrdG [b4237]) or (fldB [b2895] and fpr [b3924] and nrdD [b4238] and nrdG [b4237]) or (fldA [b0684] and nrdD [b4238]) or (fldB [b2895] and nrdD [b4238]) | -

Subsystem: Nucleotide Salvage Pathway